L-lysine fermentation to acetate and butanoate in an organism or community that the file does not name
Subsystem of filtered-Reactions.tbl (DriesClose/Validation-PaRMMoSaHN), a genome-scale metabolic model of an organism or community that the file does not name. It holds 6 reactions and 8 genes.

1. acetyl-CoA:phosphate acetyltransferase, EC 2.3.1.8
   Phosphate + Acetyl-CoA <=> CoA + Acetylphosphate  (cytosol)
   Genes: BCPNCO_08995

2. ATP:acetate phosphotransferase, EC 2.7.2.1
   ATP + Acetate <=> ADP + Acetylphosphate  (cytosol)
   Genes: BCPNCO_09000

3. Acetyl-CoA:acetyl-CoA C-acetyltransferase, EC 2.3.1.16, 2.3.1.9
   2 Acetyl-CoA <=> CoA + Acetoacetyl-CoA  (cytosol)
   Genes: BCPNCO_14705 or BCPNCO_19510

4. Butanoyl-CoA:acetoacetate CoA-transferase, EC 2.8.3.9
   Butyryl-CoA + Acetoacetate <=> Acetoacetyl-CoA + Butyrate  (cytosol)
   Genes: BCPNCO_19940 and BCPNCO_19945

5. Butyryl-CoA dehydrogenase (Etf complex), EC 1.3.1.109
   2 NADH + Crotonyl-CoA + 2 Oxidizedferredoxin => 2 NAD + Butyryl-CoA + 2 Reducedferredoxin  (cytosol)
   Genes: BCPNCO_12975 or BCPNCO_13890

6. butanoyl-CoA:acetyl-CoA C-butanoyltransferase, EC 2.3.1.9, 2.3.1.16
   Acetyl-CoA + Butyryl-CoA <=> CoA + 3-Oxohexanoyl-CoA  (cytosol)
   Genes: BCPNCO_14705 or BCPNCO_19510